The Consensus Genome-Scale Metabolic Model of Yeast (hongzhonglu/digital_cell_course): Transport [c, mm]
Organism: Saccharomyces cerevisiae S288C
15 reactions and 1 gene.

- H2O [cytoplasm] <=> H2O [mitochondrial membrane]. H2O transport, cytoplasm-mitochondrial membrane, no gene assigned.
- carbon dioxide [cytoplasm] <=> carbon dioxide [mitochondrial membrane]. carbon dioxide transport, cytoplasm-mitochondrial membrane, no gene assigned.
- palmitoleoyl-CoA(4-) [cytoplasm] <=> palmitoleoyl-CoA(4-) [mitochondrial membrane]. palmitoleoyl-CoA transport, cytoplasm-mitochondrial membrane, no gene assigned.
- oleoyl-CoA [cytoplasm] <=> oleoyl-CoA [mitochondrial membrane]. oleoyl-CoA transport, cytoplasm-mitochondrial membrane, no gene assigned.
- diglyceride (1-16:0, 2-16:1) [mitochondrial membrane] <=> diglyceride (1-16:0, 2-16:1) [cytoplasm]. diglyceride (1-16:0, 2-16:1) transport, mitochondrial membrane-cytoplasm, no gene assigned.
- diglyceride (1-16:1, 2-16:1) [mitochondrial membrane] <=> diglyceride (1-16:1, 2-16:1) [cytoplasm]. diglyceride (1-16:1, 2-16:1) transport, mitochondrial membrane-cytoplasm, no gene assigned.
- diglyceride (1-18:0, 2-16:1) [mitochondrial membrane] <=> diglyceride (1-18:0, 2-16:1) [cytoplasm]. diglyceride (1-18:0, 2-16:1) transport, mitochondrial membrane-cytoplasm, no gene assigned.
- diglyceride (1-18:1, 2-16:1) [mitochondrial membrane] <=> diglyceride (1-18:1, 2-16:1) [cytoplasm]. diglyceride (1-18:1, 2-16:1) transport, mitochondrial membrane-cytoplasm, no gene assigned.
- diglyceride (1-16:0, 2-18:1) [mitochondrial membrane] <=> diglyceride (1-16:0, 2-18:1) [cytoplasm]. diglyceride (1-16:0, 2-18:1) transport, mitochondrial membrane-cytoplasm, no gene assigned.
- diglyceride (1-16:1, 2-18:1) [mitochondrial membrane] <=> diglyceride (1-16:1, 2-18:1) [cytoplasm]. diglyceride (1-16:1, 2-18:1) transport, mitochondrial membrane-cytoplasm, no gene assigned.
- palmitate [mitochondrial membrane] <=> palmitate [cytoplasm]. palmitate transport, mitochondrial membrane-cytoplasm, no gene assigned.
- stearate [mitochondrial membrane] <=> stearate [cytoplasm]. stearate transport, mitochondrial membrane-cytoplasm, no gene assigned.
- coenzyme A [mitochondrial membrane] <=> coenzyme A [cytoplasm]. coenzyme A transport, mitochondrial membrane-cytoplasm, encoded by LEU5 [YHR002W].
- phosphatidylglycerol backbone [mitochondrial membrane] => phosphatidylglycerol backbone [cytoplasm]. phosphatidylglycerol transport, no gene assigned. pseudo-reaction part of the SLIMEr formalism (PR #112); units in mg/gDWh
- cardiolipin backbone [mitochondrial membrane] => cardiolipin backbone [cytoplasm]. cardiolipin transport, no gene assigned. pseudo-reaction part of the SLIMEr formalism (PR #112); units in mg/gDWh